One subsystem of AA5 (Toepfer-Lab/C7-maize-syncom), a genome-scale metabolic model of an organism or community that the file does not name: 97 reactions and 81 genes.
The model file names no subsystems; reactions are grouped by the subsystem or pathway that their identifiers have in BiGG, VMH, KEGG or MetaCyc, so a group may be only a fragment of its pathway.

1. 1,3-propanediol dehydrogenase
   3-Hydroxypropanal + H+ + Nicotinamide adenine dinucleotide phosphate - reduced <=> 1,3-Propanediol + Nicotinamide adenine dinucleotide phosphate  (cytosol)
   Genes: WP_079241181.1

2. 2-dehydro-D-gluconate reductase (NADH)
   2-Dehydro-D-gluconate + H+ + Nicotinamide adenine dinucleotide - reduced => D-Gluconate + Nicotinamide adenine dinucleotide  (cytosol)
   Genes: WP_079242192.1

3. 5-keto-D-gluconate 5-reductase
   D-Gluconate + Nicotinamide adenine dinucleotide <=> 5-Dehydro-D-gluconate + H+ + Nicotinamide adenine dinucleotide - reduced  (cytosol)
   Genes: WP_079241498.1

4. 5-dehydro-D-gluconate reductase, EC 1.1.1.69
   5-Dehydro-D-gluconate + H+ + Nicotinamide adenine dinucleotide phosphate - reduced => D-Gluconate + Nicotinamide adenine dinucleotide phosphate  (cytosol)
   Genes: WP_079241498.1

5. L-idonate 5-dehydrogenase, EC 1.1.1.264, 1.1.1.366
   5-Dehydro-D-gluconate + H+ + Nicotinamide adenine dinucleotide - reduced <=> L-Idonate + Nicotinamide adenine dinucleotide  (cytosol)

6. 2-dehydro-D-gluconate reductase (NADPH), EC 1.1.1.215
   2-Dehydro-D-gluconate + H+ + Nicotinamide adenine dinucleotide phosphate - reduced => D-Gluconate + Nicotinamide adenine dinucleotide phosphate  (cytosol)
   Genes: WP_079242192.1

7. Arabinose-5-phosphate isomerase, EC 5.3.1.13
   D-Ribulose 5-phosphate <=> D-Arabinose 5-phosphate  (cytosol)
   Genes: WP_079241933.1

8. Alpha-amylase
   1,4-alpha-D-glucan => Maltohexaose  (cytosol)
   Genes: WP_238594300.1

9. Maltodextrin glucosidase (maltohexaose), EC 3.2.1.20
   H2O + Maltohexaose => D-Glucose + Maltopentaose  (cytosol)
   Genes: WP_079242752.1

10. Maltodextrin glucosidase (maltopentaose), EC 3.2.1.20, 3.2.1.74
   H2O + Maltopentaose => D-Glucose + Maltotetraose  (cytosol)
   Genes: WP_079242752.1

11. Maltodextrin glucosidase (maltotetraose)
   H2O + Maltotetraose => D-Glucose + Maltotriose  (cytosol)
   Genes: WP_079242752.1

12. Maltodextrin glucosidase (maltotriose), EC 3.2.1.20
   H2O + Maltotriose => D-Glucose + Maltose  (cytosol)
   Genes: WP_079242752.1

13. Maltooligosyltrehalose synthase (maltohexaose)
   Maltohexaose => Maltotetraosyltrehalose  (cytosol)

14. Maltooligosyltrehalose trehalohydrolase (maltotetraosyltrehalose)
   H2O + Maltotetraosyltrehalose => Maltotetraose + Trehalose  (cytosol)
   Genes: WP_079243521.1

15. Alpha,alpha-trehalase, EC 3.2.1.28
   H2O + Trehalose => 2 D-Glucose  (cytosol)
   Genes: WP_079243095.1

16. N-acetylmuramate 6-phosphate hydrolase, EC 4.2.1.126
   N-acetylmuramate 6-phosphate + H2O => N-Acetyl-D-glucosamine 6-phosphate + D-Lactate  (cytosol)

17. N-acetylglucosamine-6-phosphate deacetylase, EC 3.5.1.25
   N-Acetyl-D-glucosamine 6-phosphate + H2O => Acetate + D-Glucosamine 6-phosphate  (cytosol)
   Genes: WP_099049850.1

18. Glucosamine-6-phosphate deaminase, EC 3.5.99.6
   D-Glucosamine 6-phosphate + H2O => D-Fructose 6-phosphate + Ammonium  (cytosol)
   Genes: WP_079242755.1

19. Mannose-6-phosphate isomerase, EC 5.3.1.8
   D-Mannose 6-phosphate <=> D-Fructose 6-phosphate  (cytosol)
   Genes: WP_079240083.1 or WP_079240111.1

20. Aldehyde dehydrogenase (phenylacetaldehyde, NAD), EC 1.2.1.39, 1.2.1.5
   H2O + Nicotinamide adenine dinucleotide + Phenylacetaldehyde <=> 2 H+ + Nicotinamide adenine dinucleotide - reduced + Phenylacetic acid  (cytosol)
   Genes: WP_079241550.1 or WP_079241879.1 or WP_079242775.1

21. Phenylacetate-CoA ligase, EC 6.2.1.30
   ATP + Coenzyme A + Phenylacetic acid => AMP + Phenylacetyl-CoA + Diphosphate  (cytosol)
   Genes: WP_079240344.1

22. Ring 1,2-phenylacetyl-CoA epoxidase (NADPH)
   H+ + Nicotinamide adenine dinucleotide phosphate - reduced + O2 + Phenylacetyl-CoA => H2O + Nicotinamide adenine dinucleotide phosphate + Ring 1,2-epoxyphenylacetyl-CoA  (cytosol)
   Genes: (WP_034695794.1 and WP_034695796.1 and WP_079240348.1) or (WP_034695794.1 and WP_034695796.1 and WP_079240345.1 and WP_079240346.1 and WP_079240348.1)

23. Ring 1,2-epoxyphenylacetyl-CoA isomerase (oxepin-CoA forming)
   Ring 1,2-epoxyphenylacetyl-CoA <=> 2-oxepin-2(3H)-ylideneacetyl-CoA  (cytosol)
   Genes: WP_079240349.1

24. Oxepin-CoA hydrolase/ 3-oxo-5,6-dehydrosuberyl-CoA semialdehyde dehydrogenase (NADP+)
   2-oxepin-2(3H)-ylideneacetyl-CoA + 2 H2O + Nicotinamide adenine dinucleotide phosphate => 3-oxo-5,6-dehydrosuberyl-CoA + 2 H+ + Nicotinamide adenine dinucleotide phosphate - reduced  (cytosol)
   Genes: WP_079240354.1

25. 3-oxo-5,6-dehydrosuberyl-CoA thiolase, EC 2.3.1.223
   3-oxo-5,6-dehydrosuberyl-CoA + Coenzyme A => 2,3-dehydroadipyl-CoA + Acetyl-CoA  (cytosol)
   Genes: WP_079240352.1 or (WP_079240349.1 and WP_079240352.1)

26. 2,3-dehydroadipyl-CoA hydratase, EC 4.2.1.17
   2,3-dehydroadipyl-CoA + H2O <=> (3S)-3-Hydroxyadipyl-CoA  (cytosol)

27. 3-hydroxyadipyl-CoA dehydrogenase (NAD+), EC 1.1.1.157, 1.1.1.35
   (3S)-3-Hydroxyadipyl-CoA + Nicotinamide adenine dinucleotide <=> H+ + Nicotinamide adenine dinucleotide - reduced + 3-Oxoadipyl-CoA  (cytosol)
   Genes: WP_079240350.1

28. Acetyl-CoA:butyrate-CoA transferase, EC 2.8.3.8
   Acetyl-CoA + Butyrate (n-C4:0) => Acetate + Butanoyl-CoA  (cytosol)
   Genes: WP_002980639.1

29. Acetyl-CoA:hexanoate-CoA transferase, EC 2.8.3.8
   Acetyl-CoA + Hexanoate (n-C6:0) => Acetate + Hexanoyl-CoA (n-C6:0CoA)  (cytosol)
   Genes: WP_002980639.1

30. Phenylacetyl-CoA thioesterase
   H2O + Phenylacetyl-CoA => Coenzyme A + H+ + Phenylacetic acid  (cytosol)
   Genes: WP_034695815.1

31. Aldehyde dehydrogenase (propanal, NADP)
   H2O + Nicotinamide adenine dinucleotide phosphate + Propanal => 2 H+ + Nicotinamide adenine dinucleotide phosphate - reduced + Propionate (n-C3:0)  (cytosol)
   Genes: WP_079241181.1 or WP_079242775.1

32. Acetate-CoA ligase (ADP-forming), EC 6.2.1.13
   ATP + Coenzyme A + Propionate (n-C3:0) => ADP + Phosphate + Propanoyl-CoA  (cytosol)
   Genes: WP_079241210.1

33. 2-methylcitrate synthase, EC 2.3.3.5
   H2O + Oxaloacetate + Propanoyl-CoA => 2-Methylcitrate + Coenzyme A + H+  (cytosol)
   Genes: WP_079240734.1

34. 2-methylcitrate dehydratase, EC 4.2.1.79
   2-Methylcitrate => Cis-2-Methylaconitate + H2O  (cytosol)
   Genes: WP_079240733.1

35. 2-methylisocitrate dehydratase, EC 4.2.1.99
   Cis-2-Methylaconitate + H2O <=> Methylisocitrate  (cytosol)
   Genes: WP_079243471.1

36. Methylisocitrate lyase, EC 4.1.3.30
   Methylisocitrate <=> Pyruvate + Succinate  (cytosol)
   Genes: WP_079243025.1 or WP_238594363.1

37. 3-oxoacid CoA-transferase (Succinyl-CoA: 3-methylbutanoate)
   3-Methylbutanoic acid + Succinyl-CoA <=> Isovaleryl-CoA + Succinate  (cytosol)

38. 3-Methylbutanoyl-CoA:(acceptor) 2,3-oxidoreductase, EC 1.3.8.4, 1.3.8.7, 1.3.99.10
   Flavin adenine dinucleotide oxidized + Isovaleryl-CoA <=> Flavin adenine dinucleotide reduced + 3-Methylbut-2-enoyl-CoA  (cytosol)

39. Propanoyl-CoA: succinate CoA-transferase, EC 2.8.3.1
   Propanoyl-CoA + Succinate => Propionate (n-C3:0) + Succinyl-CoA  (cytosol)
   Genes: WP_079240645.1

40. Methylmalonyl-CoA mutase
   Succinyl-CoA => (S)-Methylmalonyl-CoA  (cytosol)
   Genes: WP_079243516.1

41. Methylmalonyl-CoA epimerase, EC 5.1.99.1
   (R)-Methylmalonyl-CoA <=> (S)-Methylmalonyl-CoA  (cytosol)
   Genes: WP_062675576.1

42. Methylmalonyl-CoA mutase, EC 5.4.99.2
   Succinyl-CoA => (R)-Methylmalonyl-CoA  (cytosol)
   Genes: WP_079241862.1 or WP_079243372.1 or WP_079243516.1

43. Aldehyde dehydrogenase (butanal, NAD)
   Butanal + H2O + Nicotinamide adenine dinucleotide => Butyrate (n-C4:0) + 2 H+ + Nicotinamide adenine dinucleotide - reduced  (cytosol)

44. Altronate hydrolase, EC 4.2.1.7
   D-Altronate => 2-Dehydro-3-deoxy-D-gluconate + H2O  (cytosol)
   Genes: WP_079241504.1

45. 2-dehydro-3-deoxygluconokinase, EC 2.7.1.178, 2.7.1.45
   2-Dehydro-3-deoxy-D-gluconate + ATP => 2-Dehydro-3-deoxy-D-gluconate 6-phosphate + ADP + H+  (cytosol)
   Genes: WP_079241500.1

46. L-ascorbate 6-phosphate lactonase, EC 3.1.1.-
   L-ascorbate-6-phosphate + H2O => 3-keto-L-gulonate-6-phosphate + H+  (cytosol)
   Genes: WP_079242175.1

47. 3-keto-L-gulonate 6-phosphate decarboxylase, EC 4.1.1.85
   3-keto-L-gulonate-6-phosphate + H+ => CO2 + L-Xylulose 5-phosphate  (cytosol)

48. L-xylulose 5-phosphate 3-epimerase, EC 5.-.-.-, 5.1.3.22
   L-Xylulose 5-phosphate => L-Ribulose 5-phosphate  (cytosol)

49. L-ribulose-phosphate 4-epimerase, EC 5.1.3.4
   L-Ribulose 5-phosphate <=> D-Xylulose 5-phosphate  (cytosol)
   Genes: WP_034698534.1

50. Butanol synthase, EC 1.1.1.-
   Butanal + H+ + Nicotinamide adenine dinucleotide - reduced <=> Nicotinamide adenine dinucleotide + Butanol  (cytosol)
   Genes: WP_079240836.1 or WP_079241714.1 or WP_158521362.1

51. 2,5-diketo-D-gluconate reductase
   2,5-diketo-D-gluconate + H+ + Nicotinamide adenine dinucleotide phosphate - reduced => 2-Dehydro-L-gulonate + Nicotinamide adenine dinucleotide phosphate  (cytosol)
   Genes: WP_079240665.1

52. 2-Dehydro-L-gulonate reductase to gluconate (NADH)
   2-Dehydro-L-gulonate + H+ + Nicotinamide adenine dinucleotide - reduced => D-Gluconate + Nicotinamide adenine dinucleotide  (cytosol)
   Genes: WP_079242192.1

53. 2-Dehydro-L-gulonate reductase to gluconate (NADPH)
   2-Dehydro-L-gulonate + H+ + Nicotinamide adenine dinucleotide phosphate - reduced => D-Gluconate + Nicotinamide adenine dinucleotide phosphate  (cytosol)
   Genes: WP_079242192.1

54. 2-dehydro-L-gulonate reductase (NADH)
   2-Dehydro-L-gulonate + H+ + Nicotinamide adenine dinucleotide - reduced => L-Idonate + Nicotinamide adenine dinucleotide  (cytosol)
   Genes: WP_079242192.1

55. 2-dehydro-L-gulonate reductase (NADPH)
   2-Dehydro-L-gulonate + H+ + Nicotinamide adenine dinucleotide phosphate - reduced => L-Idonate + Nicotinamide adenine dinucleotide phosphate  (cytosol)
   Genes: WP_079242192.1

56. 2,5-diketo-D-gluconate reductase (NADH)
   2,5-diketo-D-gluconate + H+ + Nicotinamide adenine dinucleotide - reduced => 5-Dehydro-D-gluconate + Nicotinamide adenine dinucleotide  (cytosol)
   Genes: WP_079242192.1

57. 2,5-diketo-D-gluconate reductase (NADPH), EC 1.1.1.215
   2,5-diketo-D-gluconate + H+ + Nicotinamide adenine dinucleotide phosphate - reduced => 5-Dehydro-D-gluconate + Nicotinamide adenine dinucleotide phosphate  (cytosol)
   Genes: WP_079242192.1

58. Deoxyribokinase, EC 2.7.1.15
   ATP + Deoxyribose => 2-Deoxy-D-ribose 5-phosphate + ADP + H+  (cytosol)
   Genes: WP_034699029.1

59. Deoxyribose-phosphate aldolase, EC 4.1.2.4
   2-Deoxy-D-ribose 5-phosphate => Acetaldehyde + Glyceraldehyde 3-phosphate  (cytosol)
   Genes: WP_079243129.1

60. Aldehyde dehydrogenase (acetaldehyde, NAD), EC 1.2.1.3, 1.2.1.5
   Acetaldehyde + H2O + Nicotinamide adenine dinucleotide => Acetate + 2 H+ + Nicotinamide adenine dinucleotide - reduced  (cytosol)
   Genes: WP_079241364.1 or WP_079241550.1 or WP_079241879.1 or WP_079242182.1 or WP_079242775.1

61. Aldehyde dehydrogenase (acetaldehyde, NADP), EC 1.2.1.-, 1.2.1.4, 1.2.1.5
   Acetaldehyde + H2O + Nicotinamide adenine dinucleotide phosphate => Acetate + 2 H+ + Nicotinamide adenine dinucleotide phosphate - reduced  (cytosol)
   Genes: WP_079241181.1 or WP_079241466.1 or WP_079241879.1 or WP_079242775.1

62. Glyceraldehyde-3-phosphate phosphatase
   Glyceraldehyde 3-phosphate + H2O => D-Glyceraldehyde + Phosphate  (cytosol)
   Genes: WP_079241323.1

63. Alcohol dehydrogenase (glycerol), EC 1.1.1.21, 1.1.1.72
   D-Glyceraldehyde + H+ + Nicotinamide adenine dinucleotide - reduced <=> Glycerol + Nicotinamide adenine dinucleotide  (cytosol)
   Genes: WP_079242774.1 or WP_079242775.1

64. Glycerol kinase, EC 2.7.1.30
   ATP + Glycerol => ADP + Glycerol 3-phosphate + H+  (cytosol)
   Genes: WP_079240241.1

65. Glycerol-3-phosphate dehydrogenase (NADP), EC 1.1.1.94
   Glycerol 3-phosphate + Nicotinamide adenine dinucleotide phosphate <=> Dihydroxyacetone phosphate + H+ + Nicotinamide adenine dinucleotide phosphate - reduced  (cytosol)
   Genes: WP_079240525.1

66. Alkaline phosphatase, EC 3.1.3.1, 3.1.3.2
   Dihydroxyacetone phosphate + H2O => Dihydroxyacetone + Phosphate  (cytosol)
   Genes: WP_079243923.1

67. Tagatose-bisphosphate aldolase, EC 4.1.2.40
   D-Tagatose 1,6-biphosphate <=> Dihydroxyacetone phosphate + Glyceraldehyde 3-phosphate  (cytosol)

68. D(-)-tartrate dehydratase, EC 4.2.1.81
   D-tartrate => H2O + Oxaloacetate  (cytosol)
   Genes: WP_079243525.1

69. Galactarate dehydratase, EC 4.2.1.42
   D-Galactarate => 5-Dehydro-4-deoxy-D-glucarate + H2O  (cytosol)
   Genes: WP_079242735.1

70. A-galactosidase (melibiose), EC 3.2.1.22
   H2O + Melibiose => D-Galactose + D-Glucose  (cytosol)
   Genes: WP_079242752.1

71. Galactokinase, EC 2.7.1.6
   ATP + D-Galactose <=> ADP + Alpha-D-Galactose 1-phosphate + H+  (cytosol)
   Genes: WP_079242747.1

72. UDPglucose--hexose-1-phosphate uridylyltransferase, EC 2.7.7.12
   Alpha-D-Galactose 1-phosphate + UDPglucose <=> D-Glucose 1-phosphate + UDPgalactose  (cytosol)
   Genes: WP_079242748.1

73. Phosphoglucomutase, EC 5.4.2.2, 5.4.2.5, 5.4.2.8
   D-Glucose 1-phosphate <=> D-Glucose 6-phosphate  (cytosol)
   Genes: WP_079241432.1 or WP_079242886.1

74. UDPglucose 4-epimerase, EC 5.1.3.2
   UDPglucose <=> UDPgalactose  (cytosol)
   Genes: WP_079240659.1 or WP_079241190.1 or WP_079242756.1 or WP_079242935.1 or WP_238594257.1

75. Glucuronate isomerase (D-glucuronate), EC 5.3.1.12
   D-Glucuronate <=> D-Fructuronate  (cytosol)
   Genes: WP_079241499.1

76. Mannonate oxidoreductase, EC 1.1.1.57
   D-Mannonate + Nicotinamide adenine dinucleotide <=> D-Fructuronate + H+ + Nicotinamide adenine dinucleotide - reduced  (cytosol)
   Genes: WP_167595383.1

77. Glucuronate isomerase (D-galacturonate), EC 5.3.1.12
   D-Galacturonate <=> D-Tagaturonate  (cytosol)
   Genes: WP_079241499.1

78. Tagaturonate reductase, EC 1.1.1.58
   D-Altronate + Nicotinamide adenine dinucleotide <=> H+ + Nicotinamide adenine dinucleotide - reduced + D-Tagaturonate  (cytosol)
   Genes: WP_079241503.1

79. Hydroxypyruvate isomerase, EC 5.3.1.22
   Hydroxypyruvate <=> 2-Hydroxy-3-oxopropanoate  (cytosol)

80. Tartronate semialdehyde reductase, EC 1.1.1.60
   2-Hydroxy-3-oxopropanoate + H+ + Nicotinamide adenine dinucleotide - reduced <=> (R)-Glycerate + Nicotinamide adenine dinucleotide  (cytosol)
   Genes: WP_079241658.1

81. Hydroxypyruvate reductase (NADH), EC 1.1.1.26, 1.1.1.29, 1.1.1.81
   H+ + Hydroxypyruvate + Nicotinamide adenine dinucleotide - reduced => (R)-Glycerate + Nicotinamide adenine dinucleotide  (cytosol)
   Genes: WP_079241400.1 or WP_079242192.1

82. Hydroxypyruvate reductase (NADPH), EC 1.1.1.79, 1.1.1.81
   H+ + Hydroxypyruvate + Nicotinamide adenine dinucleotide phosphate - reduced => (R)-Glycerate + Nicotinamide adenine dinucleotide phosphate  (cytosol)
   Genes: WP_079242192.1

83. Ketoinositol reductase
   2-Inosose + H+ + Nicotinamide adenine dinucleotide phosphate - reduced => Myo-Inositol + Nicotinamide adenine dinucleotide phosphate  (cytosol)
   Genes: WP_079243137.1

84. B-galactosidase, EC 3.2.1.108, 3.2.1.23
   H2O + Lactose => D-Galactose + D-Glucose  (periplasm)
   Genes: WP_079242221.1

85. Lactaldehyde dehydrogenase, EC 1.2.1.22
   H2O + L-Lactaldehyde + Nicotinamide adenine dinucleotide => 2 H+ + L-Lactate + Nicotinamide adenine dinucleotide - reduced  (cytosol)
   Genes: WP_079241550.1 or WP_079241879.1 or WP_079242775.1

86. Lacaldehyde reductase (S-propane-1,2-diol forming), EC 1.1.1.77
   H+ + L-Lactaldehyde + Nicotinamide adenine dinucleotide - reduced <=> (S)-Propane-1,2-diol + Nicotinamide adenine dinucleotide  (cytosol)
   Genes: WP_079241879.1

87. Maltodextrin glucosidase (maltoheptaose), EC 3.2.1.20
   H2O + Maltoheptaose => D-Glucose + Maltohexaose  (cytosol)
   Genes: WP_079242752.1

88. D-mannonate hydrolyase, EC 4.2.1.8
   D-Mannonate => 2-Dehydro-3-deoxy-D-gluconate + H2O  (cytosol)

89. Phosphofructokinase, EC 2.7.1.11, 2.7.1.144, 2.7.1.56
   ATP + D-Tagatose 6-phosphate => ADP + H+ + D-Tagatose 1,6-biphosphate  (cytosol)
   Genes: WP_079243150.1

90. Phosphoglycolate phosphatase, EC 3.1.3.18
   2-Phosphoglycolate + H2O => Glycolate + Phosphate  (cytosol)
   Genes: WP_079241438.1 or WP_158521359.1

91. Glycolate oxidase
   Glycolate + Ubiquinone-8 => Glyoxylate + Ubiquinol-8  (cytosol)

92. Phosphomannomutase, EC 5.4.2.8
   D-Mannose 1-phosphate <=> D-Mannose 6-phosphate  (cytosol)
   Genes: WP_079241830.1 or WP_079243652.1

93. Mannose 6-phosphate phosphatase
   H2O + D-Mannose 6-phosphate => D-Mannose + Phosphate  (cytosol)
   Genes: WP_079241323.1

94. Ribokinase, EC 2.7.1.15
   ATP + D-Ribose => ADP + H+ + Alpha-D-Ribose 5-phosphate  (cytosol)
   Genes: WP_034699029.1

95. Trehalose-6-phosphate hydrolase, EC 3.2.1.122, 3.2.1.93
   H2O + Alpha,alpha'-Trehalose 6-phosphate => D-Glucose 6-phosphate + D-Glucose  (cytosol)
   Genes: WP_079242784.1

96. Alpha,alpha-trehalase (periplasm), EC 3.2.1.28
   H2O + Trehalose => 2 D-Glucose  (periplasm)
   Genes: WP_079243095.1

97. Acyl-CoA dehydrogenase (pentanoyl-CoA)
   Flavin adenine dinucleotide oxidized + Pentanoyl-CoA <=> Flavin adenine dinucleotide reduced + Pent-2-enoyl-CoA  (cytosol)
   Genes: WP_034695304.1

Subsystem: Alternate Carbon Metabolism